Path2Models BMID000000141259: beta-Alanine metabolism
Organism: Alicycliphilus denitrificans (strain DSM 14773 / CIP 107495 / K601)
16 reactions and 35 genes.
The model assigns no subsystems; reactions are grouped by the KEGG pathway of their KEGG reaction, so a group may be only a fragment of its pathway. Arrows are two-way because the pipeline did not curate directions.

1. S-adenosylmethioninamine:spermidine 3-aminopropyltransferase, EC 2.5.1.16, 2.5.1.22
   H(+) + 5'-S-methyl-5'-thioadenosine + spermine(4+) ⇌ spermidine(3+) + S-adenosylmethioninaminium  (intracellular)
   Genes: Alide2_0816 or Alide2_4686

2. Propanoyl-CoA:(acceptor) 2,3-oxidoreductase, EC 1.3.8.7, 1.3.99.3
   H(+) + propionyl-CoA(4-) + FAD ⇌ H(+) + FADH2 + acryloyl-CoA(4-)  (intracellular)
   Genes: Alide2_0110 or Alide2_0129 or Alide2_0151 or Alide2_0177 or Alide2_0312 or Alide2_1465 or Alide2_1517 or Alide2_1546 or Alide2_1669 or Alide2_1833 or Alide2_3116 or Alide2_4053

3. 3-Hydroxypropionyl-CoA hydro-lyase, EC 4.2.1.116, 4.2.1.17
   H2O + acryloyl-CoA(4-) ⇌ 3-hydroxypropanoyl-CoA(4-)  (intracellular)
   Genes: Alide2_0032 or Alide2_1536 or Alide2_1673 or MetaCyc_GHU6_1174_MONOMER

4. R03158, EC 3.1.2.4
   H(+) + CoA + 3-hydroxypropanoate ⇌ 3-hydroxypropanoyl-CoA(4-) + H2O  (intracellular)
   Genes: MetaCyc_GHU6_2171_MONOMER

5. malonyl-CoA carboxy-lyase (acetyl-CoA-forming), EC 4.1.1.9
   H(+) + malonyl-CoA(5-) ⇌ CO(2) + acetyl-CoA(4-)  (intracellular)
   Genes: Alide2_1112

6. 3-Oxopropanoate:NAD+ oxidoreductase (decarboxylating, CoA-acetylating), EC 1.2.1.-, 1.2.1.18, 1.2.1.27
   CoA + 3-oxopropanoate + NAD(+) ⇌ NADH(2-) + CO(2) + acetyl-CoA(4-)  (intracellular)
   Genes: Alide2_0806 or Alide2_2871 or Alide2_4694 or MetaCyc_GHU6_4756_MONOMER

7. 3-Oxopropanoate:NADP+ oxidoreductase (decarboxylating, CoA-acetylating), EC 1.2.1.-, 1.2.1.18
   CO(2) + acetyl-CoA(4-) + NADPH ⇌ CoA + 3-oxopropanoate + NADP(+)  (intracellular)
   Genes: Alide2_0806 or Alide2_2871 or Alide2_4694

8. L-Alanine:3-oxopropanoate aminotransferase, EC 2.6.1.18
   3-oxopropanoate + L-alanine zwitterion ⇌ beta-alanine zwitterion + pyruvate  (intracellular)
   Genes: Alide2_4693 or MetaCyc_GHU6_4755_MONOMER

9. (R)-Pantoate:beta-alanine ligase (AMP-forming), EC 6.3.2.1
   H(+) + diphosphate(3-) + AMP + (R)-pantothenate ⇌ beta-alanine zwitterion + ATP + (R)-pantoate  (intracellular)
   Genes: Alide2_1008 or MetaCyc_GHU6_1016_MONOMER

10. 3-aminopropanal:NAD+ oxidoreductase, EC 1.2.1.-, 1.2.1.19, 1.2.1.3, 1.2.1.5, 1.2.1.8
   H2O + 3-ammoniopropanal + NAD(+) ⇌ 2 H(+) + NADH(2-) + beta-alanine zwitterion  (intracellular)
   Genes: Alide2_1328 or Alide2_1534 or Alide2_2890 or Alide2_3146 or Alide2_4466

11. beta-alanine:2-oxoglutarate aminotransferase, EC 2.6.1.19, 2.6.1.55
   3-oxopropanoate + L-glutamate ⇌ beta-alanine zwitterion + 2-oxoglutarate  (intracellular)
   Genes: Alide2_4693

12. N-Carbamoyl-beta-alanine amidohydrolase, EC 3.5.1.6
   2 H(+) + H2O + N-carbamoyl-beta-alaninate ⇌ CO(2) + beta-alanine zwitterion + NH4(+)  (intracellular)

13. 4-aminobutanal:NAD+ 1-oxidoreductase, EC 1.2.1.-, 1.2.1.19, 1.2.1.3
   H2O + 4-ammoniobutanal + NAD(+) ⇌ 2 H(+) + NADH(2-) + 4-aminobutanoate  (intracellular)
   Genes: Alide2_1328 or Alide2_1534 or Alide2_2890 or Alide2_3146 or Alide2_4466

14. 3-hydroxypropanoate:NAD+ oxidoreductase, EC 1.1.1.59
   H(+) + NADH(2-) + 3-oxopropanoate ⇌ NAD(+) + 3-hydroxypropanoate  (intracellular)
   Genes: MetaCyc_GHU6_327_MONOMER

15. 5,6-Dihydrouracil:NADP+ oxidoreductase, EC 1.3.1.1, 1.3.1.2
   H(+) + uracil + NADPH ⇌ NADP(+) + 5,6-dihydrouracil  (intracellular)

16. 5,6-Dihydrouracil amidohydrolase, EC 3.5.2.2
   H2O + 5,6-dihydrouracil ⇌ H(+) + N-carbamoyl-beta-alaninate  (intracellular)
   Genes: MetaCyc_GHU6_3467_MONOMER

Genes: Alide2_1328, Alide2_1534, Alide2_2890, Alide2_3146, Alide2_4466, Alide2_0816, Alide2_4686, Alide2_0110, Alide2_0129, Alide2_0151, Alide2_0177, Alide2_0312, Alide2_1465, Alide2_1517, Alide2_1546, Alide2_1669, Alide2_1833, Alide2_3116, Alide2_4053, Alide2_0032, Alide2_1536, Alide2_1673, MetaCyc_GHU6_1174_MONOMER, Alide2_1112, Alide2_0806, Alide2_2871, Alide2_4694, MetaCyc_GHU6_4756_MONOMER, Alide2_4693, MetaCyc_GHU6_4755_MONOMER, Alide2_1008, MetaCyc_GHU6_1016_MONOMER, MetaCyc_GHU6_2171_MONOMER, MetaCyc_GHU6_3467_MONOMER, MetaCyc_GHU6_327_MONOMER